Cardiolipin Biosynthesis CL(a-13:0/18:2(9Z,11Z)/i-13:0/i-20:0)[rac] (SMP0406631)

Organism: Mus musculus
Category: Metabolite Pathway / Metabolic

Summary
Cardiolipin (CL) is an important component of the inner mitochondrial membrane where it constitutes about 20% of the total lipid composition. It is essential for the optimal function of numerous enzymes that are involved in mitochondrial energy metabolism (Wikipedia). Cardiolipin biosynthesis occurs mainly in the mitochondria, but there also exists an alternative synthesis route for CDP-diacylglycerol that takes place in the endoplasmic reticulum. This second route may supplement this pathway. All membrane-localized enzymes are coloured dark green in the image. First, dihydroxyacetone phosphate (or glycerone phosphate) from glycolysis is used by the cytosolic enzyme glycerol-3-phosphate dehydrogenase [NAD(+)] to synthesize sn-glycerol 3-phosphate. Second, the mitochondrial outer membrane enzyme glycerol-3-phosphate acyltransferase esterifies an acyl-group to the sn-1 position of sn-glycerol 3-phosphate to form 1-acyl-sn-glycerol 3-phosphate (lysophosphatidic acid or LPA). Third, the enzyme 1-acyl-sn-glycerol-3-phosphate acyltransferase converts LPA into phosphatidic acid (PA or 1,2-diacyl-sn-glycerol 3-phosphate) by esterifying an acyl-group to the sn-2 position of the glycerol backbone. PA is then transferred to the inner mitochondrial membrane to continue cardiolipin synthesis. Fourth, magnesium-dependent phosphatidate cytidylyltransferase catalyzes the conversion of PA into CDP-diacylglycerol. Fifth, CDP-diacylglycerol--glycerol-3-phosphate 3-phosphatidyltransferase synthesizes phosphatidylglycerophosphate (PGP). Sixth, phosphatidylglycerophosphatase and protein-tyrosine phosphatase dephosphorylates PGP to form phosphatidylglycerol (PG). Last, cardiolipin synthase catalyzes the synthesis of cardiolipin by transferring a phosphatidyl group from a second CDP-diacylglycerol to PG. It requires a divalent metal cation cofactor.

Reactions among these elements
1. Dihydroxyacetone phosphate + NADH => Glycerol 3-phosphate + NAD; enzyme: Glycerol-3-phosphate dehydrogenase [NAD(+)], cytoplasmic (Gpd1)
2. Anteisotridecanoyl-CoA + Glycerol 3-phosphate => Coenzyme A + LysoPA(a-13:0/0:0); enzyme: Glycerol-3-phosphate acyltransferase
3. LysoPA(a-13:0/0:0) + (9Z,11Z)-Octadecadienoyl-CoA => PA(a-13:0/18:2(9Z,11Z)) + Coenzyme A; enzyme: 1-Acyl-sn-glycerol-3-phosphate acyltransferase epsilon
4. Cytidine triphosphate + PA(a-13:0/18:2(9Z,11Z)) => Pyrophosphate + CDP-DG(a-13:0/18:2(9Z,11Z)); enzyme: Phosphatidate cytidylyltransferase 2
5. CDP-DG(a-13:0/18:2(9Z,11Z)) + Glycerol 3-phosphate => PGP(a-13:0/18:2(9Z,11Z)) + Cytidine monophosphate; enzyme: CDP-diacylglycerol--glycerol-3-phosphate 3-phosphatidyltransferase, mitochondrial

Proteins
Glycerol-3-phosphate dehydrogenase [NAD(+)], cytoplasmic (Gpd1, P13707); Glycerol-3-phosphate dehydrogenase [NAD(+)], cytoplasmic (Gpd1, Q5DTS5); 1-Acyl-sn-glycerol-3-phosphate acyltransferase epsilon (Agpat5, Q9D1E8); 1-acyl-sn-glycerol-3-phosphate acyltransferase epsilon (Agpat5, Q8CGN6); Phosphatidate cytidylyltransferase 2 (Cds2, Q99L43); Phosphatidate cytidylyltransferase 2 (Cds2, Q6NSU1); CDP-diacylglycerol--glycerol-3-phosphate 3-phosphatidyltransferase, mitochondrial (Pgs1, Q8BHF7); CDP-diacylglycerol--glycerol-3-phosphate 3-phosphatidyltransferase, mitochondrial (Pgs1, Q8R4R7); Phosphatidylglycerophosphatase and protein-tyrosine phosphatase 1 (Ptpmt1, Q66GT5); Phosphatidylglycerophosphatase and protein-tyrosine phosphatase 1 (Ptpmt1, Q9D622); Glycerol-3-phosphate acyltransferase; Cardiolipin synthase

Genes in the diagram
Gpam, Crls1

Metabolites
(9Z,11Z)-Octadecadienoyl-CoA; Anteisotridecanoyl-CoA; CDP-DG(a-13:0/18:2(9Z,11Z)); CDP-DG(i-13:0/i-20:0); Coenzyme A; Cytidine monophosphate; Cytidine triphosphate; Dihydroxyacetone phosphate; Glycerol 3-phosphate; Hydrogen Ion; LysoPA(a-13:0/0:0); NAD; NADH; PA(a-13:0/18:2(9Z,11Z)); PG(16:0/16:0); PGP(a-13:0/18:2(9Z,11Z)); Phosphate; Pyrophosphate; Water

References
PMID 3027100, PMID 3755721, PMID 3015943, PMID 1721057, PMID 16682971, PMID 16141072